698950.3 (emmamglass/Gardnerella_Pangenome): Tryptophan metabolism
Organism: Gardnerella vaginalis 284V
3 reactions and 3 genes.
The model file names no subsystems; reactions are grouped by the subsystem or pathway that their identifiers have in BiGG, VMH, KEGG or MetaCyc, so a group may be only a fragment of its pathway.
Gene identifiers with a prefix, such as sff:FOB90_08355, appear to be sequence matches in KEGG and can belong to other species.

1. Acetyl-CoA:aralkylamine N-acetyltransferase (rxn02084_c), EC 2.3.1.87
   Serotonin + Acetyl-CoA → N-Acetylserotonin + CoA + H+  (cytosol)
   Genes: sff:FOB90_08355

2. L-Tryptophan:oxygen 2-oxidoreductase(decarboxylating) (rxn00479_c), EC 1.13.12.3
   O2 + L-Tryptophan → Indole-3-acetamide + H2O + CO2  (cytosol)

3. Indole Acetamide Hydrolase (rxn38702_c), EC 3.5.1.4
   Indole-3-acetamide + H2O → Indoleacetate + NH3  (cytosol)
   Genes: lagg:B0E33_10030 or vei:Veis_0353

Genes: lagg:B0E33_10030, vei:Veis_0353, sff:FOB90_08355